Membrane Lipid Metabolism in an organism or community that the file does not name
Subsystem of model_1 (rafaefarrukh/BSc_Thesis), a genome-scale metabolic model of an organism or community that the file does not name. It holds 32 reactions and 21 genes.
The model file names no subsystems; reactions are grouped by the subsystem or pathway that their identifiers have in BiGG, VMH, KEGG or MetaCyc, so a group may be only a fragment of its pathway.

1. 3-cis-2-trans-enoyl-CoA isomerase, EC 5.3.3.8
   Tetradecenoyl-CoA (n-C14:1CoA) <=> Trans-Tetradec-2-enoyl-CoA  (cytosol)
   Genes: BHNFPM_01622

2. 3-hydroxyacyl-CoA dehydratase (3-hydroxytetradecanoyl-CoA), EC 4.2.1.17, 4.2.1.74
   (S)-3-Hydroxytetradecanoyl-CoA <=> H2O + Trans-Tetradec-2-enoyl-CoA  (cytosol)
   Genes: BHNFPM_00524 or BHNFPM_01622 or BHNFPM_01656 or BHNFPM_03168

3. 3-cis-2-trans-enoyl-CoA isomerase, EC 5.3.3.8
   Hexadecenoyl-CoA (n-C16:1CoA) <=> Trans-Hexadec-2-enoyl-CoA  (cytosol)
   Genes: BHNFPM_01622

4. 3-hydroxyacyl-CoA dehydratase (3-hydroxyhexadecanoyl-CoA), EC 4.2.1.17, 4.2.1.74
   (S)-3-Hydroxyhexadecanoyl-CoA <=> H2O + Trans-Hexadec-2-enoyl-CoA  (cytosol)
   Genes: BHNFPM_00524 or BHNFPM_01622 or BHNFPM_01656 or BHNFPM_03168

5. 3-cis-2-trans-enoyl-CoA isomerase, EC 5.3.3.8
   Octadecenoyl-CoA (n-C18:1CoA) <=> Trans-Octadec-2-enoyl-CoA  (cytosol)
   Genes: BHNFPM_01622

6. 3-hydroxyacyl-CoA dehydratase (3-hydroxyoctadecanoyl-CoA), EC 4.2.1.134, 4.2.1.17
   (S)-3-Hydroxyoctadecanoyl-CoA <=> H2O + Trans-Octadec-2-enoyl-CoA  (cytosol)
   Genes: BHNFPM_00524 or BHNFPM_01622

7. 3-hydroxyacyl-CoA dehydrogenase (3-oxotetradecanoyl-CoA), EC 1.1.1.211, 1.1.1.35
   3-Oxotetradecanoyl-CoA + H+ + NADH <=> (S)-3-Hydroxytetradecanoyl-CoA + NAD+  (cytosol)
   Genes: BHNFPM_00527 or BHNFPM_03513

8. 3-hydroxyacyl-CoA dehydratase (3-hydroxypentanoyl-CoA)
   3-Hydroxypentoyl-CoA <=> H2O + Pent-2-enoyl-CoA  (cytosol)
   Genes: BHNFPM_00524 or BHNFPM_01622

9. Acetyl-CoA C-acetyltransferase, EC 2.3.1.9
   2 Acetyl-CoA <=> Acetoacetyl-CoA + CoA  (cytosol)
   Genes: BHNFPM_00528 or BHNFPM_01771 or BHNFPM_02793 or BHNFPM_04193 or BHNFPM_04382

10. 3-hydroxyacyl-CoA dehydrogenase (acetoacetyl-CoA), EC 1.1.1.35
   Acetoacetyl-CoA + H+ + NADH <=> (S)-3-Hydroxybutanoyl-CoA + NAD+  (cytosol)
   Genes: BHNFPM_00527

11. 3-hydroxyacyl-CoA dehydratase (3-hydroxybutanoyl-CoA), EC 4.2.1.150, 4.2.1.17, 4.2.1.55
   (S)-3-Hydroxybutanoyl-CoA <=> Crotonoyl-CoA + H2O  (cytosol)
   Genes: BHNFPM_00524 or BHNFPM_01622

12. Acyl-CoA dehydrogenase (butanoyl-CoA)
   Crotonoyl-CoA + FADH2 => Butanoyl-CoA + FAD  (cytosol)
   Genes: BHNFPM_03166

13. Acetyl-CoA C-acyltransferase (butanoyl-CoA) (r), EC 2.3.1.16, 2.3.1.9
   Acetyl-CoA + Butanoyl-CoA <=> 3-Oxohexanoyl-CoA + CoA  (cytosol)
   Genes: BHNFPM_03512

14. 3-hydroxyacyl-CoA dehydrogenase (3-oxohexanoyl-CoA), EC 1.1.1.211, 1.1.1.35
   3-Oxohexanoyl-CoA + H+ + NADH <=> (S)-3-Hydroxyhexanoyl-CoA + NAD+  (cytosol)
   Genes: BHNFPM_00527 or BHNFPM_03513

15. 3-hydroxyacyl-CoA dehydratase (3-hydroxyhexanoyl-CoA), EC 4.2.1.17, 4.2.1.74
   (S)-3-Hydroxyhexanoyl-CoA <=> H2O + Trans-Hex-2-enoyl-CoA  (cytosol)
   Genes: BHNFPM_00524 or BHNFPM_01622 or BHNFPM_01656 or BHNFPM_03168

16. 3-hydroxyacyl-CoA dehydrogenase (acetoacetyl-CoA), EC 1.1.1.35
   (S)-3-Hydroxybutanoyl-CoA + NAD+ => Acetoacetyl-CoA + H+ + NADH  (cytosol)
   Genes: BHNFPM_00527

17. Acetyl-CoA C-acyltransferase (hexanoyl-CoA) (r), EC 2.3.1.9
   Acetyl-CoA + Hexanoyl-CoA (n-C6:0CoA) <=> 3-Oxooctanoyl-CoA + CoA  (cytosol)
   Genes: BHNFPM_03512

18. 3-hydroxyacyl-CoA dehydrogenase (3-oxooctanoyl-CoA), EC 1.1.1.211, 1.1.1.35
   3-Oxooctanoyl-CoA + H+ + NADH <=> (S)-3-Hydroxyoctanoyl-CoA + NAD+  (cytosol)
   Genes: BHNFPM_00527 or BHNFPM_03513

19. 3-hydroxyacyl-CoA dehydratase (3-hydroxyoctanoyl-CoA), EC 4.2.1.17, 4.2.1.74
   (S)-3-Hydroxyoctanoyl-CoA <=> H2O + Trans-Oct-2-enoyl-CoA  (cytosol)
   Genes: BHNFPM_00524 or BHNFPM_01622 or BHNFPM_01656 or BHNFPM_03168

20. Acetyl-CoA C-acyltransferase (octanoyl-CoA) (r), EC 2.3.1.16, 2.3.1.9
   Acetyl-CoA + Octanoyl-CoA (n-C8:0CoA) <=> 3-Oxodecanoyl-CoA + CoA  (cytosol)
   Genes: BHNFPM_03512

21. 3-hydroxyacyl-CoA dehydrogenase (3-oxodecanoyl-CoA), EC 1.1.1.211, 1.1.1.35
   3-Oxodecanoyl-CoA + H+ + NADH <=> (S)-3-Hydroxydecanoyl-CoA + NAD+  (cytosol)
   Genes: BHNFPM_00527 or BHNFPM_03513

22. 3-hydroxyacyl-CoA dehydratase (3-hydroxydecanoyl-CoA), EC 4.2.1.17, 4.2.1.74
   (S)-3-Hydroxydecanoyl-CoA <=> Trans-Dec-2-enoyl-CoA + H2O  (cytosol)
   Genes: BHNFPM_00524 or BHNFPM_01622 or BHNFPM_01656 or BHNFPM_03168

23. Acetyl-CoA C-acyltransferase (decanoyl-CoA) (r), EC 2.3.1.9
   Acetyl-CoA + Decanoyl-CoA (n-C10:0CoA) <=> 3-Oxododecanoyl-CoA + CoA  (cytosol)
   Genes: BHNFPM_04382

24. 3-hydroxyacyl-CoA dehydrogenase (3-oxododecanoyl-CoA), EC 1.1.1.211, 1.1.1.35
   3-Oxododecanoyl-CoA + H+ + NADH <=> (S)-3-Hydroxydodecanoyl-CoA + NAD+  (cytosol)
   Genes: BHNFPM_00527 or BHNFPM_03513

25. 3-hydroxyacyl-CoA dehydratase (3-hydroxydodecanoyl-CoA), EC 4.2.1.17, 4.2.1.74
   (S)-3-Hydroxydodecanoyl-CoA <=> Trans-Dodec-2-enoyl-CoA + H2O  (cytosol)
   Genes: BHNFPM_00524 or BHNFPM_01622

26. Acetyl-CoA C-acyltransferase (tetradecanoyl-CoA) (r), EC 2.3.1.155, 2.3.1.16, 2.3.1.9
   Acetyl-CoA + Tetradecanoyl-CoA (n-C14:0CoA) <=> 3-Oxohexadecanoyl-CoA + CoA  (cytosol)
   Genes: BHNFPM_03512

27. 3-hydroxyacyl-CoA dehydrogenase (3-oxohexadecanoyl-CoA), EC 1.1.1.211, 1.1.1.35
   3-Oxohexadecanoyl-CoA + H+ + NADH <=> (S)-3-Hydroxyhexadecanoyl-CoA + NAD+  (cytosol)
   Genes: BHNFPM_00527 or BHNFPM_03513

28. Acetyl-CoA acyltransferase (hexadecanoyl-CoA), (r)
   3-Oxooctadecanoyl-CoA + CoA <=> Acetyl-CoA + Palmitoyl-CoA (n-C16:0CoA)  (cytosol)

29. Acetyl-CoA carboxylase, EC 6.4.1.2
   Acetyl-CoA + ATP + Bicarbonate => ADP + H+ + Malonyl CoA + Phosphate  (cytosol)
   Genes: BHNFPM_01926 or BHNFPM_02817 or (BHNFPM_02687 and BHNFPM_02853 and BHNFPM_02854 and BHNFPM_03216 and BHNFPM_03217)

30. Acetyl-CoA:oxalate CoA-transferase
   Acetyl-CoA + Oxalate <=> Acetate + Oxalyl-CoA  (cytosol)
   Genes: BHNFPM_03890

31. 3-hydroxyacyl-CoA dehydrogenase (3-oxooctadecanoyl-CoA), peroxisomal, EC 1.1.1.35
   3-Oxooctadecanoyl-CoA + H+ + NADH <=> (S)-3-Hydroxyoctadecanoyl-CoA + NAD+  (cytosol)
   Genes: BHNFPM_00527

32. 3-hydroxyacyl-CoA dehydrogenase (3-oxooctadecanoyl-CoA), EC 1.1.1.35
   (S)-3-Hydroxyoctadecanoyl-CoA + NAD+ => 3-Oxooctadecanoyl-CoA + H+ + NADH  (cytosol)
   Genes: BHNFPM_00524